5C01 (sirno/niche_expansion_data): Murein Recycling
Organism: an organism or community that the file does not name
29 reactions and 20 genes.
The model file names no subsystems; reactions are grouped by the subsystem or pathway that their identifiers have in BiGG, VMH, KEGG or MetaCyc, so a group may be only a fragment of its pathway.

- H2O + Two disacharide linked murein units, pentapeptide crosslinked tetrapeptide (A2pm->D-ala) (middle of chain) => Two linked disacharide pentapeptide and tetrapeptide murein units (uncrosslinked, middle of chain) in the periplasm. Murein D,D-endopeptidase (murein5px4p) (periplasm), encoded by SEED_fig_1060_9_peg_1031 or SEED_fig_1060_9_peg_1881.
- H2O + Three disacharide linked murein units (tetrapeptide crosslinked tetrapeptide (A2pm->D-ala) & tetrapeptide corsslinked tetrapeptide (A2pm->D-ala)) (middle of chain) => Three disacharide linked murein units (tetrapeptide crosslinked tetrapeptide (A2pm->D-ala), one uncrosslinked tetrapaptide) (middle of chain) in the periplasm. Murein D,D-endopeptidase (murein4px4px4p) (periplasm), encoded by SEED_fig_1060_9_peg_1031 or SEED_fig_1060_9_peg_1881.
- Three disacharide linked murein units (tetrapeptide crosslinked tetrapeptide (A2pm->D-ala), one uncrosslinked tetrapaptide) (middle of chain) => N-Acetyl-D-glucosamine(anhydrous)N-Acetylmuramyl-tetrapeptide + Two disacharide linked murein units, tetrapeptide corsslinked tetrapeptide (A2pm->D-ala) (middle of chain) in the periplasm. Murein lytic transglycosylase (murein4px4p4p) (periplasm), encoded by SEED_fig_1060_9_peg_1697 or SEED_fig_1060_9_peg_1999 or SEED_fig_1060_9_peg_3964 or SEED_fig_1060_9_peg_4270.
- N-Acetyl-D-glucosamine(anhydrous)N-Acetylmuramyl-tetrapeptide + H2O => L-alanine-D-glutamate-meso-2,6-diaminoheptanedioate-D-alanine + N-Acetyl-D-glucosamine(anhydrous)N-Acetylmuramic acid in the periplasm. N-Acetyl-D-glucosamine(anhydrous)N-Acetylmuramyl-tetrapeptide amidase (periplasm), encoded by SEED_fig_1060_9_peg_990.
- ATP [cytosol] + H2O [cytosol] + L-alanine-D-glutamate-meso-2,6-diaminoheptanedioate-D-alanine [periplasm] => L-alanine-D-glutamate-meso-2,6-diaminoheptanedioate-D-alanine [cytosol] + ADP [cytosol] + H+ [cytosol] + Phosphate [cytosol]. Tetrapeptide (LalaDgluMdapDala) transport via ABC system (periplasm), encoded by SEED_fig_1060_9_peg_2341 and SEED_fig_1060_9_peg_2836 and SEED_fig_1060_9_peg_2837.
- L-alanine-D-glutamate-meso-2,6-diaminoheptanedioate-D-alanine + ATP + UDP-N-acetylmuramate => ADP + H+ + Phosphate + UDP-N-acetylmuramoyl-L-alanyl-D-gamma-glutamyl-meso-2,6-diaminopimelate-D-alanine in the cytosol. UDP-N-acetylmuramate:L-alanyl-gamma-D-glutamyl-meso-diaminopimelate-D-alanine ligase, no gene assigned.
- H2O + UDP-N-acetylmuramoyl-L-alanyl-D-gamma-glutamyl-meso-2,6-diaminopimelate-D-alanine => D-Alanine + UDP-N-acetylmuramoyl-L-alanyl-D-gamma-glutamyl-meso-2,6-diaminopimelate in the cytosol. UDP-N-acetylmuramoyl-L-alanyl-D-gamma-glutamyl-meso-2,6-diaminopimelate-D-alanine L,D-carboxypeptidase, no gene assigned.
- N-Acetyl-D-glucosamine(anhydrous)N-Acetylmuramyl-tetrapeptide [periplasm] + H+ [periplasm] => N-Acetyl-D-glucosamine(anhydrous)N-Acetylmuramyl-tetrapeptide [cytosol] + H+ [cytosol]. GlcNAc-anhMurNAc tetrapeptide transport in via proton symport (periplasm), no gene assigned.
- N-Acetyl-D-glucosamine(anhydrous)N-Acetylmuramyl-tetrapeptide + H2O => L-alanine-D-glutamate-meso-2,6-diaminoheptanedioate-D-alanine + N-Acetyl-D-glucosamine(anhydrous)N-Acetylmuramic acid in the cytosol. N-Acetyl-D-glucosamine(anhydrous)N-Acetylmuramyl-tetrapeptide amidase, encoded by SEED_fig_1060_9_peg_2897.
- N-Acetyl-D-glucosamine(anhydrous)N-Acetylmuramic acid + H2O => N-Acetyl-D-glucosamine + 1,6-anhydrous-N-Acetylmuramate in the cytosol. N-Acetyl-D-glucosamine(anhydrous)N-Acetylmuramyl beta -1,4-N-acetylglucosaminidase, encoded by SEED_fig_1060_9_peg_3646 or SEED_fig_1060_9_peg_3801.
- N-Acetyl-D-glucosamine + ATP => N-Acetyl-D-glucosamine 6-phosphate + ADP + H+ in the cytosol. N-acetylglucosamine kinase (EC 2.7.1.59), no gene assigned.
- 1,6-anhydrous-N-Acetylmuramate + ATP + H2O => N-acetylmuramate 6-phosphate + ADP + H+ in the cytosol. 1,6-anhydrous-N-Acetylmuramate kinase, encoded by SEED_fig_1060_9_peg_3626.
- N-Acetyl-D-glucosamine(anhydrous)N-Acetylmuramyl-tetrapeptide + H2O => N-Acetyl-D-glucosamine + 1,6-anhydrous-N-Acetylmuramyl-tetrapeptide in the cytosol. N-Acetyl-D-glucosamine(anhydrous)N-Acetylmuramyl-tetrapeptide beta -1,4-N-acetylglucosaminidase, encoded by SEED_fig_1060_9_peg_3646 or SEED_fig_1060_9_peg_3801.
- 1,6-anhydrous-N-Acetylmuramyl-tetrapeptide + H2O => L-alanine-D-glutamate-meso-2,6-diaminoheptanedioate-D-alanine + 1,6-anhydrous-N-Acetylmuramate in the cytosol. Anhydrous-N-Acetylmuramyl-tetrapeptide amidase, encoded by SEED_fig_1060_9_peg_2897.
- H2O + Two disacharide linked murein units, tetrapeptide corsslinked tetrapeptide (A2pm->D-ala) (middle of chain) => Two linked disacharide tetrapeptide murein units (uncrosslinked, middle of chain) in the periplasm. Murein D,D-endopeptidase (murein4px4p) (periplasm), encoded by SEED_fig_1060_9_peg_1031 or SEED_fig_1060_9_peg_1881.
- Two linked disacharide tetrapeptide murein units (uncrosslinked, middle of chain) => 2 N-Acetyl-D-glucosamine(anhydrous)N-Acetylmuramyl-tetrapeptide in the periplasm. Murein lytic transglycosylase (murein4p4p) (periplasm), encoded by SEED_fig_1060_9_peg_1697 or SEED_fig_1060_9_peg_1999 or SEED_fig_1060_9_peg_3964 or SEED_fig_1060_9_peg_4270.
- H2O + Two disacharide linked murein units, pentapeptide corsslinked tripeptide (A2pm->A2pm) (middle of chain) => Two linked disacharide pentapeptide and tripeptide murein units (uncrosslinked, middle of chain) in the periplasm. Murein L,D-endopeptidase (murein5px3p) (periplasm), encoded by SEED_fig_1060_9_peg_1214 or SEED_fig_1060_9_peg_3514 or SEED_fig_1060_9_peg_400 or SEED_fig_1060_9_peg_4395 or SEED_fig_1060_9_peg_4396.
- Two linked disacharide tetrapeptide and tripeptide murein units (uncrosslinked, middle of chain) => N-Acetyl-D-glucosamine(anhydrous)N-Acetylmuramyl-tripeptide + N-Acetyl-D-glucosamine(anhydrous)N-Acetylmuramyl-tetrapeptide in the periplasm. Murein lytic transglycosylase (murein4p3p) (periplasm), encoded by SEED_fig_1060_9_peg_1697 or SEED_fig_1060_9_peg_1999 or SEED_fig_1060_9_peg_3964 or SEED_fig_1060_9_peg_4270.
- N-Acetyl-D-glucosamine(anhydrous)N-Acetylmuramyl-tripeptide + H2O => L-alanine-D-glutamate-meso-2,6-diaminoheptanedioate + N-Acetyl-D-glucosamine(anhydrous)N-Acetylmuramic acid in the periplasm. N-Acetyl-D-glucosamine(anhydrous)N-Acetylmuramyl-tripeptide amidase (periplasm), encoded by SEED_fig_1060_9_peg_990.
- ATP [cytosol] + H2O [cytosol] + L-alanine-D-glutamate-meso-2,6-diaminoheptanedioate [periplasm] => L-alanine-D-glutamate-meso-2,6-diaminoheptanedioate [cytosol] + ADP [cytosol] + H+ [cytosol] + Phosphate [cytosol]. Tripeptide (LalaDgluMdap) transport via ABC system (periplasm), encoded by SEED_fig_1060_9_peg_2341 and SEED_fig_1060_9_peg_2836 and SEED_fig_1060_9_peg_2837.
- L-alanine-D-glutamate-meso-2,6-diaminoheptanedioate + H2O => Meso-2,6-Diaminoheptanedioate + L-alanine-D-glutamate in the cytosol. L-alanyl-gamma-D-glutamyl-meso-diaminopimelate hydrolase, no gene assigned.
- L-alanine-D-glutamate <=> L-alanine-L-glutamate in the cytosol. L-alanyl-gamma-glutamate epimerase (EC 5.1.1.20), encoded by SEED_fig_1060_9_peg_611.
- L-alanine-L-glutamate + H2O => L-Alanine + L-Glutamate in the cytosol. L-alanyl-gamma-L-glutamate peptidase (EC 3.4.13.18), no gene assigned.
- L-alanine-D-glutamate-meso-2,6-diaminoheptanedioate + ATP + UDP-N-acetylmuramate => ADP + H+ + Phosphate + UDP-N-acetylmuramoyl-L-alanyl-D-gamma-glutamyl-meso-2,6-diaminopimelate in the cytosol. UDP-N-acetylmuramate:L-alanyl-gamma-D-glutamyl-meso-diaminopimelate ligase, no gene assigned.
- N-Acetyl-D-glucosamine(anhydrous)N-Acetylmuramyl-tripeptide [periplasm] + H+ [periplasm] => N-Acetyl-D-glucosamine(anhydrous)N-Acetylmuramyl-tripeptide [cytosol] + H+ [cytosol]. GlcNAc-anhMurNAc tripeptide transport in via proton symport (periplasm), no gene assigned.
- N-Acetyl-D-glucosamine(anhydrous)N-Acetylmuramyl-tripeptide + H2O => L-alanine-D-glutamate-meso-2,6-diaminoheptanedioate + N-Acetyl-D-glucosamine(anhydrous)N-Acetylmuramic acid in the cytosol. N-Acetyl-D-glucosamine(anhydrous)N-Acetylmuramyl-tripeptide amidase, encoded by SEED_fig_1060_9_peg_2897.
- N-Acetyl-D-glucosamine(anhydrous)N-Acetylmuramyl-tripeptide + H2O => N-Acetyl-D-glucosamine + 1,6-anhydrous-N-Acetylmuramyl-tripeptide in the cytosol. N-Acetyl-D-glucosamine(anhydrous)N-Acetylmuramyl-tripeptide beta -1,4-N-acetylglucosaminidase, encoded by SEED_fig_1060_9_peg_3646 or SEED_fig_1060_9_peg_3801.
- 1,6-anhydrous-N-Acetylmuramyl-tripeptide + H2O => L-alanine-D-glutamate-meso-2,6-diaminoheptanedioate + 1,6-anhydrous-N-Acetylmuramate in the cytosol. Anhydrous-N-Acetylmuramyl-tripeptide amidase, encoded by SEED_fig_1060_9_peg_2897.
- Two linked disacharide tripeptide murein units (uncrosslinked, middle of chain) => 2 N-Acetyl-D-glucosamine(anhydrous)N-Acetylmuramyl-tripeptide in the periplasm. Murein lytic transglycosylase (murein3p3p) (periplasm), encoded by SEED_fig_1060_9_peg_1697 or SEED_fig_1060_9_peg_1999 or SEED_fig_1060_9_peg_3964 or SEED_fig_1060_9_peg_4270.